A KEGG organism pathway
Organism: Saccharolobus islandicus L.S.2.15 (Prokaryotes > Archaea > Thermoproteota > Saccharolobus)
Derived from the reference map by orthology, which does not show that the pathway is active here.

[Reaction sequence 1]
(1) Glycine + Lipoylprotein <=> [Protein]-S8-aminomethyldihydrolipoyllysine + CO2 (R03425, EC 1.4.4.2). Catalysed by glycine cleavage system P protein (glycine dehydrogenase) subunit 1: LS215_1390; glycine cleavage system P protein (glycine dehydrogenase) subunit 2: LS215_1391.
(2) [Protein]-S8-aminomethyldihydrolipoyllysine + Tetrahydrofolate <=> Dihydrolipoylprotein + 5,10-Methylenetetrahydrofolate + Ammonia (R04125, EC 2.1.2.10). Catalysed by glycine cleavage system T protein (aminomethyltransferase): LS215_1389.
(3) Dihydrolipoylprotein <=> Lipoylprotein. Dihydrolipoylprotein + NAD+ <=> Lipoylprotein + NADH + H+ (R03815, EC 1.8.1.4). Catalysed by dihydrolipoyl dehydrogenase: LS215_0778, LS215_1202, LS215_2910.
(4) From the substrate of step 2: Glycine + Tetrahydrofolate => Ammonia + 5,10-Methylenetetrahydrofolate. Glycine + Tetrahydrofolate + NAD+ <=> 5,10-Methylenetetrahydrofolate + Ammonia + CO2 + NADH + H+ (R01221, EC 1.4.1.27). Catalysed by glycine cleavage system P protein (glycine dehydrogenase) subunit 1: LS215_1390; glycine cleavage system P protein (glycine dehydrogenase) subunit 2: LS215_1391; dihydrolipoyl dehydrogenase: LS215_0778, LS215_1202, LS215_2910; glycine cleavage system T protein (aminomethyltransferase): LS215_1389; glycine cleavage system H protein: LS215_1219, LS215_1255, LS215_1388.

[Reaction sequence 2 (genes listed for only part of it)]
(1) Octanoyl-[acp] => [Lipoyl-carrier protein E2]-N6-octanoyl-L-lysine. Reaction R12427. No gene is listed for this step.
(2) [Lipoyl-carrier protein E2]-N6-octanoyl-L-lysine => Enzyme N6-(dihydrolipoyl)lysine. [Lipoyl-carrier protein E2]-N6-octanoyl-L-lysine + [Fe-S] cluster scaffold protein carrying a [4Fe-4S]2+ cluster + 2 S-Adenosyl-L-methionine + 2 Reduced [2Fe-2S] ferredoxin + 8 H+ <=> Enzyme N6-(dihydrolipoyl)lysine + [Fe-S] cluster scaffold protein + 2 Hydrogen sulfide + 4 Fe2+ + 2 L-Methionine + 2 5'-Deoxyadenosine + 2 Oxidized [2Fe-2S] ferredoxin (R12423, EC 2.8.1.8). Catalysed by lipoyl synthase: LS215_2377.
(3) From the substrate of step 1: Octanoyl-[acp] => [Glycine cleavage system H]-N6-octanoyl-L-lysine. Reaction R12428. No gene is listed for this step.
(4) [Glycine cleavage system H]-N6-octanoyl-L-lysine => Dihydrolipoylprotein. [Glycine cleavage system H]-N6-octanoyl-L-lysine + [Fe-S] cluster scaffold protein carrying a [4Fe-4S]2+ cluster + 2 S-Adenosyl-L-methionine + 2 Reduced [2Fe-2S] ferredoxin + 8 H+ <=> Dihydrolipoylprotein + [Fe-S] cluster scaffold protein + 2 Hydrogen sulfide + 4 Fe2+ + 2 L-Methionine + 2 5'-Deoxyadenosine + 2 Oxidized [2Fe-2S] ferredoxin (R12424, EC 2.8.1.8). Catalysed by lipoyl synthase: LS215_2377.

[Further reactions]
[Dihydrolipoyllysine-residue acetyltransferase] S-acetyldihydrolipoyllysine => Acetyl-CoA + Enzyme N6-(dihydrolipoyl)lysine. Acetyl-CoA + Enzyme N6-(dihydrolipoyl)lysine <=> CoA + [Dihydrolipoyllysine-residue acetyltransferase] S-acetyldihydrolipoyllysine (R02569, EC 2.3.1.12). Catalysed by pyruvate dehydrogenase E2 component (dihydrolipoyllysine-residue acetyltransferase): LS215_0774.
Enzyme N6-(dihydrolipoyl)lysine <=> Enzyme N6-(lipoyl)lysine. Enzyme N6-(dihydrolipoyl)lysine + NAD+ <=> Enzyme N6-(lipoyl)lysine + NADH + H+ (R07618, EC 1.8.1.4). Catalysed by dihydrolipoyl dehydrogenase: LS215_0778, LS215_1202, LS215_2910.
[Glycine cleavage system H]-N6-octanoyl-L-lysine <=> Dihydrolipoylprotein (R12691). Catalysed by lipoyl synthase: LS215_1210; lipoyl synthase: LS215_1209.
(R)-Lipoate => Lipoyl-AMP. ATP + (R)-Lipoate <=> Diphosphate + Lipoyl-AMP (R07770, EC 6.3.1.20). Catalysed by lipoate---protein ligase: LS215_1211, LS215_1256, LS215_2376, LS215_2379.
Octanoic acid => [Lipoyl-carrier protein E2]-N6-octanoyl-L-lysine. ATP + Octanoic acid + Lipoyl-carrier protein E2 <=> [Lipoyl-carrier protein E2]-N6-octanoyl-L-lysine + AMP + Diphosphate (R12429, EC 6.3.1.20). Catalysed by lipoate---protein ligase: LS215_1211, LS215_1256, LS215_2376, LS215_2379.
(R)-Lipoate => Lipoylprotein. ATP + (R)-Lipoate + Glycine cleavage system H <=> Lipoylprotein + AMP + Diphosphate (R12433, EC 6.3.1.20). Catalysed by lipoate---protein ligase: LS215_1211, LS215_1256, LS215_2376, LS215_2379.
Dihydrolipoate => Dihydrolipoyl-AMP. ATP + Dihydrolipoate <=> Dihydrolipoyl-AMP + Diphosphate (R12434). Catalysed by lipoate---protein ligase: LS215_1211, LS215_1256, LS215_2376, LS215_2379.
(R)-Lipoate => Enzyme N6-(lipoyl)lysine. ATP + (R)-Lipoate + Lipoyl-carrier protein E2 <=> Enzyme N6-(lipoyl)lysine + AMP + Diphosphate (R12449, EC 6.3.1.20). Catalysed by lipoate---protein ligase: LS215_1211, LS215_1256, LS215_2376, LS215_2379.

The pathway described above: Lipoic acid metabolism - Saccharolobus islandicus L.S.2.15
KEGG pathway sis00785
Class: Metabolism > Metabolism of cofactors and vitamins

[Modules complete in this genome]
Glycine cleavage system (M00621)
Pyruvate oxidation, pyruvate => acetyl-CoA (M00307)
